SRR9205843.asm1 (Gibbons-Lab/2021_microbiome_course_data): Fatty acid activation
Organism: an organism or community that the file does not name
7 reactions and 6 genes.
The model file names no subsystems; reactions are grouped by the subsystem or pathway that their identifiers have in BiGG, VMH, KEGG or MetaCyc, so a group may be only a fragment of its pathway.

1. Fatty acid  CoA ligase  hexadecanoate, EC 6.2.1.3
   ATP + Coenzyme A + Hexadecanoate (n-C16:0) => AMP + Palmitoyl-CoA (n-C16:0CoA) + Diphosphate  (cytosol)
   Genes: k141_169_171 or k141_177_175 or k141_18_289 or k141_18_366 or k141_201_19 or k141_78_6
   Rhea 30751, 30752; KEGG R01280; MetaNetX MNXR99153

2. Fatty acid  CoA ligase  hexadecenoate
   ATP + Coenzyme A + Hexadecenoate (n-C16:1) => AMP + Hexadecenoyl-CoA (n-C16:1CoA) + Diphosphate  (cytosol)
   Genes: k141_169_171 or k141_177_175 or k141_18_289 or k141_18_366 or k141_201_19 or k141_78_6
   MetaNetX MNXR99156

3. Fatty acid  CoA ligase  octadecanoate, EC 6.2.1.3
   ATP + Coenzyme A + Octadecanoate (n-C18:0) => AMP + Diphosphate + Stearoyl-CoA (n-C18:0CoA)  (cytosol)
   Genes: k141_169_171 or k141_177_175 or k141_18_289 or k141_18_366 or k141_201_19 or k141_78_6
   Rhea 33615, 33616; MetaNetX MNXR99164

4. Fatty acid  CoA ligase  octadecenoate
   ATP + Coenzyme A + Octadecenoate (n-C18:1) => AMP + Octadecenoyl-CoA (n-C18:1CoA) + Diphosphate  (cytosol)
   Genes: k141_169_171 or k141_177_175 or k141_18_289 or k141_18_366 or k141_201_19 or k141_78_6
   MetaNetX MNXR99168

5. Fatty-acid--CoA ligase
   ATP + Coenzyme A + Vaccenic acid => AMP + Diphosphate + Vaccenyl coenzyme A  (cytosol)
   Genes: k141_177_175 or k141_18_366 or k141_201_19
   MetaNetX MNXR99170

6. Linoleic acid:CoA ligase (AMP-forming), EC 6.2.1.3
   ATP + Coenzyme A + Linoleic acid (all cis C18:2) n-6 => AMP + Linoleic coenzyme A + Diphosphate  (cytosol)
   Genes: k141_169_171 or k141_177_175 or k141_18_289 or k141_18_366 or k141_201_19 or k141_78_6
   Rhea 33651, 33652; MetaNetX MNXR99175

7. Fatty-acid--CoA ligase (octanoate), EC 6.2.1.3
   ATP + Coenzyme A + Octanoate (n-C8:0) => AMP + Octanoyl-CoA (n-C8:0CoA) + Diphosphate  (cytosol)
   Genes: k141_169_171 or k141_177_175 or k141_18_289 or k141_18_366 or k141_201_19 or k141_78_6
   Rhea 33631, 33632; MetaNetX MNXR99205

Genes: k141_169_171, k141_177_175, k141_18_289, k141_18_366, k141_201_19, k141_78_6